One subsystem of Path2Models BMID000000141368, a genome-scale metabolic model of Pelodictyon phaeoclathratiforme (strain DSM 5477 / BU-1): 10 reactions and 20 genes.
The model assigns no subsystems; reactions are grouped by the KEGG pathway of their KEGG reaction, so a group may be only a fragment of its pathway. Arrows are two-way because the pipeline did not curate directions.

1. 1-(5-phospho-D-ribosyl)-ATP:diphosphate phospho-alpha-D-ribosyl-transferase, EC 2.4.2.17
   ATP + 5-phosphoribosyl diphosphate ⇌ diphosphate(3-) + 1-(5-phospho-D-ribosyl)-ATP  (intracellular)
   Genes: Ppha_0371 or MetaCyc_GHBF_384_MONOMER

2. Phosphoribosyl-ATP pyrophosphohydrolase, EC 3.6.1.31
   H(+) + diphosphate(3-) + 1-(5-phosphoribosyl)-5'-AMP ⇌ 1-(5-phospho-D-ribosyl)-ATP + H2O  (intracellular)
   Genes: MetaCyc_GHBF_501_MONOMER

3. 5-Amino-2-oxopentanoate:2-oxoglutarate aminotransferase, EC 2.6.1.9
   3-(imidazol-4-yl)-2-oxopropyl phosphate(2-) + L-glutamate ⇌ L-histidinol phosphate(1-) + 2-oxoglutarate  (intracellular)
   Genes: Ppha_1156 or MetaCyc_GHBF_1181_MONOMER

4. L-Histidinol-phosphate phosphohydrolase, EC 3.1.3.15
   L-histidinol(1+) + phosphate ⇌ L-histidinol phosphate(1-) + H2O  (intracellular)
   Genes: MetaCyc_GHBF_344_MONOMER

5. D-erythro-1-(Imidazol-4-yl)glycerol 3-phosphate hydro-lyase, EC 4.2.1.19
   3-(imidazol-4-yl)-2-oxopropyl phosphate(2-) + H2O ⇌ D-erythro-1-(imidazol-4-yl)glycerol 3-phosphate(2-)  (intracellular)
   Genes: Ppha_2087 or MetaCyc_GHBF_2127_MONOMER

6. R04558, EC 2.4.2.-, 4.1.3.-
   H(+) + D-erythro-1-(imidazol-4-yl)glycerol 3-phosphate(2-) + 5-amino-1-(5-phospho-D-ribosyl)imidazole-4-carboxamide(2-) + L-glutamate ⇌ 5-[(5-phospho-1-deoxy-D-ribulos-1-ylimino)methylamino]-1-(5-phospho-D-ribosyl)imidazole-4-carboxamide + L-glutamine zwitterion  (intracellular)
   Genes: Ppha_0531 or Ppha_0998 or Ppha_0495 or Ppha_0532 or MetaCyc_GHBF_510_MONOMER or MetaCyc_GHBF_547_MONOMER or MetaCyc_GHBF_1017_MONOMER

7. N-(5'-Phospho-D-ribosylformimino)-5-amino-1- (5''-phospho-D-ribosyl)-4-imidazolecarboxamide ketol-isomerase, EC 5.3.1.16
   1-(5-phospho-D-ribosyl)-5-[(5-phospho-D-ribosylamino)methylideneamino]imidazole-4-carboxamide(4-) ⇌ 5-[(5-phospho-1-deoxy-D-ribulos-1-ylimino)methylamino]-1-(5-phospho-D-ribosyl)imidazole-4-carboxamide  (intracellular)
   Genes: Ppha_0496 or MetaCyc_GHBF_511_MONOMER

8. 1-(5-phospho-D-ribosyl)-AMP 1,6-hydrolase, EC 3.5.4.19
   1-(5-phospho-D-ribosyl)-5-[(5-phospho-D-ribosylamino)methylideneamino]imidazole-4-carboxamide(4-) ⇌ 1-(5-phosphoribosyl)-5'-AMP + H2O  (intracellular)
   Genes: Ppha_0486 or MetaCyc_GHBF_501_MONOMER

9. L-histidinal:NAD+ oxidoreductase, EC 1.1.1.23
   H2O + L-histidinal + NAD(+) ⇌ 2 H(+) + NADH(2-) + L-histidine zwitterion  (intracellular)
   Genes: Ppha_0849 or MetaCyc_GHBF_864_MONOMER

10. L-Histidinol:NAD+ oxidoreductase, EC 1.1.1.23
   H(+) + NADH(2-) + L-histidinal ⇌ L-histidinol(1+) + NAD(+)  (intracellular)
   Genes: Ppha_0849 or MetaCyc_GHBF_864_MONOMER

Genes: Ppha_0371, MetaCyc_GHBF_384_MONOMER, Ppha_0849, MetaCyc_GHBF_864_MONOMER, Ppha_1156, MetaCyc_GHBF_1181_MONOMER, Ppha_2087, MetaCyc_GHBF_2127_MONOMER, Ppha_0496, MetaCyc_GHBF_511_MONOMER, Ppha_0486, MetaCyc_GHBF_501_MONOMER, Ppha_0531, Ppha_0998, Ppha_0495, Ppha_0532, MetaCyc_GHBF_510_MONOMER, MetaCyc_GHBF_547_MONOMER, MetaCyc_GHBF_1017_MONOMER, MetaCyc_GHBF_344_MONOMER

Subsystem: Histidine metabolism